One subsystem of blankName (saracardoso/Metabolic_Models), a genome-scale metabolic model of Homo sapiens: 21 reactions and 39 genes.

1. MAR00001, EC 3.1.1.34, 3.1.1.23
   chylomicron => chylomicron remnant + 77243 TAG-chylomicron pool  (extracellular)
   Genes: MGLL or ABHD12 or SDC1 or HSPG2 or ABHD6 or LPL or GPIHBP1
   Evidence: PMID 3942763, 1279089, 5057882, 8728311, 16200213 Closed in the default model.

2. MAR00002, EC 3.1.1.34
   H2O + TAG-chylomicron pool => 1,2-diacylglycerol-chylomicron pool + fatty acid-chylomicron pool  (extracellular)
   Genes: LPL
   KEGG R02250 Closed in the default model.

3. MAR00003, EC 3.1.1.3
   1,2-diacylglycerol-chylomicron pool + H2O => 1-acylglycerol-chylomicron pool + fatty acid-chylomicron pool  (extracellular)
   Genes: PNPLA4 or LIPE or PNPLA3 or LIPG or AADAC or DAGLA or DAGLB or LIPC or CEL or PNLIP or PNPLA2 or LIPF or PNLIPRP1 or PNLIPRP3 or PNLIPRP2
   Evidence: PMID 11040182, 1379598, 11812220, 15224187
   KEGG R02687 Closed in the default model.

4. MAR00005, EC 3.1.1.23
   1-acylglycerol-chylomicron pool + H2O => glycerol + fatty acid-chylomicron pool  (cytosol)
   Genes: MGLL or ABHD12 or ABHD6
   Evidence: PMID 2318975, 15272052, 8526865, 889853, 9341166
   KEGG R01351 Closed in the default model.

5. MAR00449, EC 1.1.5.3
   FAD + sn-glycerol-3-phosphate => DHAP + FADH2  (mitochondria)
   Genes: GPD2
   Evidence: PMID 7821823, 8687421, 8163052
   KEGG R00848; MetaNetX MNXR99875

6. MAR00668, EC 3.1.1.3
   1,2-diacylglycerol-LD-PI pool + H2O => 1-acylglycerol-LD-PI pool + H+ + fatty acid pool  (cytosol)
   Genes: PNPLA4 or LIPE or PNPLA3 or LIPG or AADAC or DAGLA or DAGLB or LIPC or CEL or PNLIP or PNPLA2 or LIPF or PNLIPRP1 or PNLIPRP3 or PNLIPRP2
   Evidence: PMID 11812220, 15224187
   KEGG R02687

7. MAR00683, EC 3.1.1.23
   1-acylglycerol-LD-PI pool + H2O => glycerol + H+ + fatty acid pool  (cytosol)
   Genes: MGLL or ABHD12 or ABHD6
   Evidence: PMID 15272052, 8526865, 889853, 9341166
   KEGG R01351 Closed in the default model.

8. MAR00669, EC 3.1.1.3
   1,2-diacylglycerol-LD-PC pool + H2O => 1-acylglycerol-LD-PC pool + H+ + fatty acid pool  (cytosol)
   Genes: PNPLA4 or LIPE or PNPLA3 or LIPG or AADAC or DAGLA or DAGLB or LIPC or CEL or PNLIP or PNPLA2 or LIPF or PNLIPRP1 or PNLIPRP3 or PNLIPRP2
   Evidence: PMID 11812220, 15224187
   KEGG R02687

9. MAR00680, EC 3.1.1.23
   1-acylglycerol-LD-PC pool + H2O => glycerol + H+ + fatty acid pool  (cytosol)
   Genes: MGLL or ABHD12 or ABHD6
   Evidence: PMID 15272052, 8526865, 889853, 9341166
   KEGG R01351 Closed in the default model.

10. MAR00670, EC 3.1.1.3
   1,2-diacylglycerol-LD-PE pool + H2O => 1-acylglycerol-LD-PE pool + H+ + fatty acid pool  (cytosol)
   Genes: PNPLA4 or LIPE or PNPLA3 or LIPG or AADAC or DAGLA or DAGLB or LIPC or CEL or PNLIP or PNPLA2 or LIPF or PNLIPRP1 or PNLIPRP3 or PNLIPRP2
   Evidence: PMID 11812220, 15224187
   KEGG R02687

11. MAR00681, EC 3.1.1.23
   1-acylglycerol-LD-PE pool + H2O => glycerol + H+ + fatty acid pool  (cytosol)
   Genes: MGLL or ABHD12 or ABHD6
   Evidence: PMID 15272052, 8526865, 889853, 9341166
   KEGG R01351 Closed in the default model.

12. MAR00671, EC 3.1.1.3
   1,2-diacylglycerol-LD-PS pool + H2O => 1-acylglycerol-LD-PS pool + H+ + fatty acid pool  (cytosol)
   Genes: PNPLA4 or LIPE or PNPLA3 or LIPG or AADAC or DAGLA or DAGLB or LIPC or CEL or PNLIP or PNPLA2 or LIPF or PNLIPRP1 or PNLIPRP3 or PNLIPRP2
   Evidence: PMID 11812220, 15224187
   KEGG R02687

13. MAR00682, EC 3.1.1.23
   1-acylglycerol-LD-PS pool + H2O => glycerol + H+ + fatty acid pool  (cytosol)
   Genes: MGLL or ABHD12 or ABHD6
   Evidence: PMID 15272052, 8526865, 889853, 9341166
   KEGG R01351 Closed in the default model.

14. MAR00672, EC 3.1.1.3
   1,2-diacylglycerol-LD-SM pool + H2O => 1-acylglycerol-LD-SM pool + H+ + fatty acid pool  (cytosol)
   Genes: PNPLA4 or LIPE or PNPLA3 or LIPG or AADAC or DAGLA or DAGLB or LIPC or CEL or PNLIP or PNPLA2 or LIPF or PNLIPRP1 or PNLIPRP3 or PNLIPRP2
   Evidence: PMID 11812220, 15224187
   KEGG R02687

15. MAR00684, EC 3.1.1.23
   1-acylglycerol-LD-SM pool + H2O => glycerol + H+ + fatty acid pool  (cytosol)
   Genes: MGLL or ABHD12 or ABHD6
   Evidence: PMID 15272052, 8526865, 889853, 9341166
   KEGG R01351 Closed in the default model.

16. MAR07588, EC 2.3.1.42
   DHAP + acyl-CoA pool => acylglycerone-phosphate + CoA  (cytosol)
   Genes: GNPAT
   KEGG R01013; MetaNetX MNXR97362

17. MAR00604, EC 2.7.1.107
   1,2-diacylglycerol-LD-TAG pool + ATP => ADP + H+ + phosphatidate-LD-TAG pool  (cytosol)
   Genes: DGKG or DGKA or DGKD or DGKH or DGKB or DGKQ or DGKZ or DGKE or DGKI or DGKK
   KEGG R02240 Closed in the default model.

18. MAR00605, EC 2.3.1.20, 2.3.1.22
   1,2-diacylglycerol-LD-TAG pool + acyl-CoA pool => CoA + TAG-LD pool  (cytosol)
   Genes: DGAT2 or MOGAT3 or MOGAT1 or MOGAT2 or DGAT1
   Evidence: PMID 9789033
   KEGG R02251 Closed in the default model.

19. MAR00665, EC 3.1.1.3
   H2O + TAG-LD pool => 1,2-diacylglycerol-LD-TAG pool + H+ + fatty acid pool  (cytosol)
   Genes: PNPLA4 or LIPE or PNPLA3 or LIPG or AADAC or DAGLA or DAGLB or LIPC or CEL or PNLIP or PNPLA2 or LIPF or PNLIPRP1 or PNLIPRP3 or PNLIPRP2
   Evidence: PMID 11812220, 15224187
   KEGG R02250 Closed in the default model.

20. MAR00667, EC 3.1.1.3
   1,2-diacylglycerol-LD-TAG pool + H2O => 1-acylglycerol-LD-TG1 pool + H+ + fatty acid pool  (cytosol)
   Genes: PNPLA4 or LIPE or PNPLA3 or LIPG or AADAC or DAGLA or DAGLB or LIPC or CEL or PNLIP or PNPLA2 or LIPF or PNLIPRP1 or PNLIPRP3 or PNLIPRP2
   Evidence: PMID 11812220, 15224187
   KEGG R02687

21. MAR00679, EC 3.1.1.23
   1-acylglycerol-LD-TG1 pool + H2O => glycerol + H+ + fatty acid pool  (cytosol)
   Genes: MGLL or ABHD12 or ABHD6
   Evidence: PMID 15272052, 8526865, 889853, 9341166
   KEGG R01351 Closed in the default model.

Subsystem: Acylglycerides metabolism